Fluoroquinolone-degrading microbial community (Dengtongchu/Community_gsmm): Reactions with no subsystem (part 6 of 11)
Organism: an organism or community that the file does not name
2390 reactions and 741 genes.

1016. MNXR87732
   CoA-cholest-4-en-3-one C8 side chain + FAD → CoA-24-ene-cholest-4-en-3-one C8 side chain + FADH2  (cytosol)

1017. ECHA191
   CoA-24-ene-cholest-4-en-3-one C8 side chain + H2O ⇌ CoA-24-hydroxy-cholest-4-en-3-one C8 side chain  (cytosol)

1018. FADB2
   CoA-24-hydroxy-cholest-4-en-3-one C8 side chain + NAD+ → H+ + NADH + CoA-24-one-cholest-4-en-3-one C8 side chain  (cytosol)

1019. MNXR76950
   CoA + CoA-24-one-cholest-4-en-3-one C8 side chain → CoA-cholest-4-en-3-one C5 side chain + Propanoyl-CoA  (cytosol)

1020. MNXR87732
   CoA-cholest-4-en-3-one C5 side chain + FAD → CoA-22-ene-cholest-4-en-3-one C5 side chain + FADH2  (cytosol)

1021. ECHA192
   CoA-22-ene-cholest-4-en-3-one C5 side chain + H2O ⇌ CoA-22-hydroxy-cholest-4-en-3-one C5 side chain  (cytosol)

1022. FADB3
   CoA-22-hydroxy-cholest-4-en-3-one C5 side chain + NAD+ → H+ + NADH + CoA-22-one-cholest-4-en-3-one C5 side chain  (cytosol)

1023. MNXR22325
   CoA + CoA-22-one-cholest-4-en-3-one C5 side chain → Acetyl-CoA + CoA-cholest-4-en-3-one C3 side chain  (cytosol)

1024. MNXR87738
   CoA-cholest-4-en-3-one C3 side chain + FAD + H+ → CoA-20-ene-cholest-4-en-3-one C5 side chain + FADH2  (cytosol)

1025. ECHA193
   CoA-20-ene-cholest-4-en-3-one C5 side chain + H2O ⇌ CoA-20-hydroxy-cholest-4-en-3-one C5 side chain  (cytosol)

1026. MNXR76960
   CoA-20-hydroxy-cholest-4-en-3-one C5 side chain → Androst-4-ene-3,17-dione + 4 H+ + Propanoyl-CoA  (cytosol)

1027. MNXR85993
   Androst-4-ene-3,17-dione + NAD+ → Androsta-1,4-diene-3,17-dione + H+ + NADH  (cytosol)

1028. R09860
   Androsta-1,4-diene-3,17-dione + H+ + NADH + O2 → 9alpha-Hydroxyandrosta-1,4-diene-3,17-dione + H2O + NAD+  (cytosol)

1029. MNXR19078
   9alpha-Hydroxyandrosta-1,4-diene-3,17-dione → Secophenol  (cytosol)

1030. MNXR75761
   Secophenol + Reduced FMN + O2 → 3,4-Dihydroxy-9,10-secoandrosta-1,3,5(10)-triene-9,17-dione + FMN C17H19N4O9P + H2O  (cytosol)

1031. R04597
   3,4-Dihydroxy-9,10-secoandrosta-1,3,5(10)-triene-9,17-dione + O2 → 9,10-disecoandrosta-1(10),2-dien-4-oate  (cytosol)

1032. MNXR76953
   9,10-disecoandrosta-1(10),2-dien-4-oate + H2O → (2Z,4Z)-2-Hydroxyhexa-2,4-dienoic acid + 3-[(3aS,4S,7aS)-7a-Methyl-1,5-dioxo-octahydro-1H-inden-4-yl]propanoic acid  (cytosol)

1033. R09960
   H2O + (2Z,4Z)-2-Hydroxyhexa-2,4-dienoic acid → 4-Hydroxy-2-oxohexanoic acid + H+  (cytosol)

1034. HIPA
   H+ + 3-[(3aS,4S,7aS)-7a-Methyl-1,5-dioxo-octahydro-1H-inden-4-yl]propanoic acid + NADH → 3-[(3aS,4S,7aS)-7a-Methyl-1-hydroxy-5-oxo-octahydro-1H-inden-4-yl]propanoic acid + NAD+  (cytosol)

1035. IPDAB
   3-[(3aS,4S,7aS)-7a-Methyl-1-hydroxy-5-oxo-octahydro-1H-inden-4-yl]propanoic acid + ATP + CoA + 3 H+ → 5-hydroxy-3-[(3aS,4S,5R,7aS)-7a-methyl-1,5-dioxo-octahydro-1H-inden-4-yl]propanoyl-CoA + AMP + Diphosphate  (cytosol)

1036. MNXR87739
   5-hydroxy-3-[(3aS,4S,5R,7aS)-7a-methyl-1,5-dioxo-octahydro-1H-inden-4-yl]propanoyl-CoA + FAD → FADH2 + (2E)-3-[(3aS,4S,5R,7aS)-5-hydroxy-7a-methyl-1-oxo-octahydro-1H-inden-4-yl]prop-2-enoyl-CoA  (cytosol)

1037. MNXR84970
   H2O + (2E)-3-[(3aS,4S,5R,7aS)-5-hydroxy-7a-methyl-1-oxo-octahydro-1H-inden-4-yl]prop-2-enoyl-CoA → 3-[(3aS,4S,5R,7aS)-5-hydroxy-7a-methyl-1-oxo-octahydro-1H-inden-4-yl]-3-hydroxypropanoyl-CoA  (cytosol)

1038. MNXR22345
   3-[(3aS,4S,5R,7aS)-5-hydroxy-7a-methyl-1-oxo-octahydro-1H-inden-4-yl]-3-hydroxypropanoyl-CoA + NAD+ → H+ + 3-[(3aS,4S,5R,7aS)-5-hydroxy-7a-methyl-1-oxo-octahydro-1H-inden-4-yl]-3-oxopropanoyl-CoA + NADH  (cytosol)

1039. HIAA
   H2O + 3-[(3aS,4S,5R,7aS)-5-hydroxy-7a-methyl-1-oxo-octahydro-1H-inden-4-yl]-3-oxopropanoyl-CoA → Acetyl-CoA + 3-[(3aS,4S,5R,7aS)-5-hydroxy-7a-methyl-1-oxo-octahydro-1H-indene-4-carboxylate  (cytosol)

1040. PPNDH2_Nitrospiraceae_bacterium_isolate_NOB01
   FAD + Propanoyl-CoA ⇌ FADH2 + Propenoyl-CoA  (cytosol)

1041. Coniferyl alcohol dehydrogenase
   Coniferol + NAD+ → Coniferyl aldehyde + H+ + NADH  (cytosol)
   Genes: G_MEX5215776_1

1042. Diacylglycerol kinase (n-C14:0)
   1,2-Diacyl-sn-glycerol (ditetradecanoyl, n-C14:0) + ATP → ADP + H+ + 1,2-ditetradecanoyl-sn-glycerol 3-phosphate  (cytosol)

1043. Diacylglycerol kinase (n-C16:0), EC 2.7.1.107
   1,2-Diacyl-sn-glycerol (dihexadecanoyl, n-C16:0) + ATP → ADP + H+ + 1,2-dihexadecanoyl-sn-glycerol 3-phosphate  (cytosol)

1044. Diacylglycerol kinase (n-C18:0)
   1,2-Diacyl-sn-glycerol (dioctadecanoyl, n-C18:0) + ATP → ADP + H+ + 1,2-dioctadecanoyl-sn-glycerol 3-phosphate  (cytosol)

1045. Diacylglycerol kinase (n-C18:1)
   1,2-Diacyl-sn-glycerol (dioctadec-11-enoyl, n-C18:1) + ATP → ADP + H+ + 1,2-dioctadec-11-enoyl-sn-glycerol 3-phosphate  (cytosol)

1046. Beta alanine L alanine dipeptidase
   Beta alanylL alanine + H2O → D-Alanine + L-Alanine  (cytosol)
   Genes: G_MEX5216174_1

1047. Beta alanine beta alanine dipeptidase
   Beta alanyl beta alanine + H2O → 2 D-Alanine  (cytosol)
   Genes: G_MEX5216174_1

1048. Beta alanine L glycine dipeptidase
   Beta alanylL glycine + H2O → D-Alanine + Glycine  (cytosol)
   Genes: G_MEX5216174_1

1049. Beta alanine L leucine dipeptidase
   Beta alanylL leucine + H2O → D-Alanine + L-Leucine  (cytosol)
   Genes: G_MEX5216174_1

1050. DATP amine hydrolysis (spontaneous)
   DATP + H2O + H+ → DITP(4-) + Ammonium  (cytosol)
   Genes: G_spontaneous

1051. Diguanylate cyclase
   2 GTP → Cyclic diguanosine monophosphate + 2 Diphosphate  (cytosol)
   Genes: G_MEX5212843_1 or G_MEX5214048_1 or G_MEX5214091_1 or G_MEX5215584_1 or G_MEX5215901_1 or G_MEX5216179_1

1052. 3,5-cyclic-nucleotide phosphodiesterase
   Cyclic diguanosine monophosphate + H2O → 5-Phosphoguanylyl(3->5)guanosine + H+  (cytosol)
   Genes: G_MEX5212606_1 or G_MEX5213067_1 or G_MEX5214091_1 or G_MEX5214322_1 or G_MEX5214884_1 or G_MEX5214931_1 or G_MEX5215073_1

1053. Linear diguanylate phosphodiesterase
   5-Phosphoguanylyl(3->5)guanosine + H2O → 2 GMP + H+  (cytosol)

1054. Dehydroglycine Hydratase
   Dehydroglycine + H2O + H+ → Glyoxylate + Ammonium  (cytosol)
   Genes: G_spontaneous

1055. Dihydroneopterin aldolase
   Dihydroneopterin → 2 Amino 4 hydroxy 6 hydroxymethyl 7 8 dihydropteridine + Glycolaldehyde  (cytosol)
   Genes: G_MEX5213931_1

1056. Dihydropteroate synthase
   2 Amino 4 hydroxy 6 hydroxymethyl 7 8 dihydropteridine + 4-Aminobenzoate → Dihydropteroate + H2O  (cytosol)
   Genes: G_MEX5213586_1

1057. 2-amino-4-hydroxy-6-hydroxymethyldihydropteridine diphosphokinase
   2 Amino 4 hydroxy 6 hydroxymethyl 7 8 dihydropteridine + ATP → 2 Amino 4 hydroxy 6 hydroxymethyl 7 8 dihydropteridine diphosphate + AMP + H+  (cytosol)

1058. 2,5-diketo-D-gluconate reductase
   2,5-diketo-D-gluconate + H+ + NADPH → 2-Dehydro-L-gulonate + NADP+  (cytosol)

1059. 2-Dehydro-L-gulonate reductase to gluconate (NADH)
   2-Dehydro-L-gulonate + H+ + NADH → D-Gluconate + NAD+  (cytosol)
   Genes: G_MEX5213530_1

1060. 2-Dehydro-L-gulonate reductase to gluconate (NADPH)
   2-Dehydro-L-gulonate + H+ + NADPH → D-Gluconate + NADP+  (cytosol)
   Genes: G_MEX5213530_1

1061. 2-dehydro-L-gulonate reductase (NADH)
   2-Dehydro-L-gulonate + H+ + NADH → L-Idonate + NAD+  (cytosol)
   Genes: G_MEX5213530_1

1062. 2-dehydro-L-gulonate reductase (NADPH)
   2-Dehydro-L-gulonate + H+ + NADPH → L-Idonate + NADP+  (cytosol)
   Genes: G_MEX5213530_1

1063. 2,5-diketo-D-gluconate reductase (NADH)
   2,5-diketo-D-gluconate + H+ + NADH → 5-Dehydro-D-gluconate + NAD+  (cytosol)
   Genes: G_MEX5213530_1

1064. 2 5 diketo D gluconate reductase
   2,5-diketo-D-gluconate + H+ + NADPH → 2-Dehydro-D-gluconate + NADP+  (cytosol)

1065. 2-dehydro-D-gluconate reductase (NADH)
   2-Dehydro-D-gluconate + H+ + NADH → D-Gluconate + NAD+  (cytosol)
   Genes: G_MEX5213530_1

1066. Deoxyuridine phosphorylase
   Deoxyuridine + Phosphate ⇌ 2-Deoxy-D-ribose 1-phosphate + Uracil  (cytosol)

1067. Purine-nucleoside phosphorylase (Deoxyinosine)
   Deoxyinosine + Phosphate ⇌ 2-Deoxy-D-ribose 1-phosphate + Hypoxanthine  (cytosol)

1068. R1PI_Nitrospiraceae_bacterium_isolate_NOB01
   2-Deoxy-D-ribose 1-phosphate + 2 H+ ⇌ 2-deoxy-alpha-D-ribose 1-phosphate  (cytosol)

1069. PPM2_2_Nitrospiraceae_bacterium_isolate_NOB01
   2-deoxy-alpha-D-ribose 1-phosphate → 2-Deoxy-D-ribose 5-phosphate + 2 H+  (cytosol)
   Genes: G_MEX5212777_1

1070. Enoyl-[acyl-carrier-protein] reductase (NADH) (n-C8:0), EC 2.3.1.-
   H+ + NADH + Trans-Oct-2-enoyl-[acyl-carrier protein] → NAD+ + Octanoyl-ACP (n-C8:0ACP)  (cytosol)
   Genes: G_MEX5213429_1

1071. Enoyl-[acyl-carrier-protein] reductase (NADPH) (n-C8:0), EC 2.3.1.86
   H+ + NADPH + Trans-Oct-2-enoyl-[acyl-carrier protein] → NADP+ + Octanoyl-ACP (n-C8:0ACP)  (cytosol)
   Genes: G_MEX5213429_1

1072. 3 hydroxyacyl CoA dehydratase  3 hydroxy  5Z  dodedecenyl CoA
   S 3 hydroxy 5Z dodedecenyl CoA ⇌ Trans cis dodedeca 2 5 dienoyl CoA + H2O  (cytosol)

1073. Acyl CoA dehydrogenase  cis dodedec 5 enoyl CoA  C121d5
   Cis dodedec 5 enoyl CoA + FAD + H+ ⇌ Trans cis dodedeca 2 5 dienoyl CoA + FADH2  (cytosol)

1074. 3 hydroxyacyl CoA dehydratase  3 hydroxy  7Z  hexadecenyl CoA
   S 3 hydroxy 7Z hexadecenyl CoA ⇌ H2O + Trans cis hexadeca 2 7 dienoyl CoA  (cytosol)

1075. Acyl CoA dehydrogenase  cis hexadec 7 enoyl CoA
   FAD + Cis hexadec 7 enoyl CoA ⇌ FADH2 + Trans cis hexadeca 2 7 dienoyl CoA  (cytosol)

1076. 3 hydroxyacyl CoA dehydratase  3 hydroxy  5Z  tetradecenyl CoA
   3-hydroxy-(5Z)-dodecenoyl-CoA ⇌ H2O + Trans cis tetradeca 2 5 dienoyl CoA  (cytosol)

1077. Acyl CoA dehydrogenase  cis tetradec 5 enoyl CoA
   FAD + Cis tetradec 5 enoyl CoATetradecenoyl CoA n C141d5CoA ⇌ FADH2 + Trans cis tetradeca 2 5 dienoyl CoA  (cytosol)

1078. 3 hydroxyacyl CoA dehydratase  3 hydroxy  4Z  hexadecenyl CoA
   S 3 hydroxy 4Z hexadecenyl CoA ⇌ H2O + Trans cis hexadeca 2 4 dienoyl CoA  (cytosol)

1079. Acyl CoA dehydrogenase  cis hexadec 4 enoyl CoA
   FAD + Cis hexadec 4 enoyl CoA + H+ ⇌ FADH2 + Trans cis hexadeca 2 4 dienoyl CoA  (cytosol)

1080. 3 hydroxyacyl CoA dehydratase  3 hydroxy  7Z 10Z  hexadec dienyl CoA
   3-hydroxy-(7Z,10Z)-hexadecadienoyl-CoA ⇌ H2O + Trans cis cis hexadeca 2 7 10 trienoyl CoA  (cytosol)

1081. Acyl CoA dehydrogenase  cis cis hexadec 7 10 dienoyl CoA
   FAD + Cis cis hexadec 7 10 dienoyl CoA ⇌ FADH2 + Trans cis cis hexadeca 2 7 10 trienoyl CoA  (cytosol)

1082. 3 hydroxyacyl CoA dehydratase  3 hydroxy  5Z 8Z  tetradec dienyl CoA
   S 3 hydroxy 5Z 8Z tetradecedienyl CoA ⇌ H2O + Trans cis cis tetradec 2 5 8 trienoyl CoA  (cytosol)

1083. Acyl CoA dehydrogenase  cis cis tetradec 5 8 dienoyl CoA
   FAD + Cis cis tetradec 5 8 dienoyl CoA ⇌ FADH2 + Trans cis cis tetradec 2 5 8 trienoyl CoA  (cytosol)

1084. 3 hydroxyacyl CoA dehydratase  3 hydroxy  6Z  dodedecenyl CoA
   S 3 hydroxy 6Z dodedecenyl CoA ⇌ Trans cis dodedec 2 6 dienoyl CoA + H2O  (cytosol)

1085. FADH2 dehydrogenase (menaquinone 7 as acceptor)
   FADH2 + Menaquinone 7 → FAD + Menaquinol 7  (cytosol)
   Genes: G_MEX5214563_1 or (G_MEX5214525_1 and G_MEX5214563_1 and G_MEX5215819_1)

1086. Ferrypyoverdine  dissociation reduction  Pputida specific
   2 Ferrypyoverdine P putida KT2440 specific + Reduced pyrroloquinoline-quinone ⇌ 2 Fe2+ + 2 H+ + Pyrroloquinoline-quinone + 2 Pyoverdine P putida specific  (periplasm)

1087. Iron  III  dicitrate transport via ABC system
   ATP [cytosol] + 2 Citrate [extracellular environment] + Iron (Fe3+) [extracellular environment] + H2O [cytosol] → ADP [cytosol] + 2 Citrate [cytosol] + Iron (Fe3+) [cytosol] + H+ [cytosol] + Phosphate [cytosol]
   Genes: G_MEX5215295_1 or G_MEX5215655_1

1088. Aconitate hydratase, EC 4.2.1.3
   Citrate ⇌ Isocitrate  (cytosol)
   Genes: G_MEX5214069_1

1089. Fe-enterobactin reduction (Fe(III)-unloading)
   FADH2 + 2 Fe-enterobactin → 2 Enterochelin + FAD + 2 Fe2+ + 2 H+  (cytosol)

1090. Iron-sulfur cluster repair
   [3Fe-4S] damaged iron-sulfur cluster + Fe2+ → [4Fe-4S] iron-sulfur cluster  (cytosol)
   Genes: G_MEX5215427_1

1091. Iron-sulfur cluster damage (peroxide, spontaneous)
   2 [4Fe-4S] iron-sulfur cluster + Hydrogen peroxide + 2 H+ → 2 [3Fe-4S] damaged iron-sulfur cluster + 2 Iron (Fe3+) + 2 H2O  (cytosol)
   Genes: G_spontaneous

1092. FGFT_1_Nitrospiraceae_bacterium_isolate_NOB01
   N1-(5-Phospho-D-ribosyl)glycinamide + H2O + 5,10-Methenyltetrahydrofolate → N2-Formyl-N1-(5-phospho-D-ribosyl)glycinamide + 2 H+ + 5,6,7,8-Tetrahydrofolate  (cytosol)

1093. FRD5, EC 1.3.99.1
   Fumarate + Menaquinol 6 → Menaquinone 6 + Succinate  (cytosol)

1094. Aldose 1-epimerase (glucose)
   D-Glucose (glc__bD_c_Nitrospiraceae_bacterium_isolate_NOB01) ⇌ D-Glucose (glc__D_c_Nitrospiraceae_bacterium_isolate_NOB01)  (cytosol)

1095. GDPDPKE_Nitrospiraceae_bacterium_isolate_NOB01
   ATP + GTP + 6 H+ → AMP + PppGpp  (cytosol)

1096. GDTPR_Nitrospiraceae_bacterium_isolate_NOB01
   H2O + PppGpp → 8 H+ + Phosphate + Guanosine 3',5'-bis(diphosphate)  (cytosol)
   Genes: G_MEX5212526_1

1097. GDP mannose 6 dehydrogenase
   GDP-D-mannose + H2O + 2 NAD+ → GDP D mannuronate + 3 H+ + 2 NADH  (cytosol)

1098. Gamma glutamyl gamma aminobutyric acid dehydrogenase
   Gamma-glutamyl-gamma-butyraldehyde + H2O + NAD+ ⇌ Gamma-glutamyl-gamma aminobutyric acid + 2 H+ + NADH  (cytosol)

1099. Glucoronate dehydrogenase
   D-Glucuronate + H2O + NAD+ ⇌ D-Glucarate + 2 H+ + NADH  (cytosol)

1100. Glucokinase
   ATP + D-Glucose → ADP + Beta D glucose 6 phosphate + H+  (cytosol)
   Genes: G_MEX5212794_1

1101. Hydrolysis of glycylphenylalanine, EC 3.4.11.2
   Glycylphenylalanine + H2O → Glycine + L-Phenylalanine  (cytosol)
   Genes: G_MEX5214256_1

1102. GTP amine hydrolysis (spontaneous)
   GTP + H2O + H+ → Ammonium + XTP  (cytosol)
   Genes: G_spontaneous

1103. 3 hydroxyacyl CoA dehydrogenase  3 oxo  11Z  octadecenyl CoA
   3 hydroxy 11Z octadecenyl CoA + NAD+ → 3 oxo 11Z octadecenyl CoA + H+ + NADH  (cytosol)

1104. Acetyl CoA C acyltransferase  cis hexadec 9 enoyl CoA
   3 oxo 11Z octadecenyl CoA + CoA → Acetyl-CoA + Hexadecenoyl-CoA (n-C16:1CoA)  (cytosol)
   Genes: G_MEX5216156_1

1105. 3 hydroxyacyl CoA dehydrogenase  3 oxo  9Z  hexadecenyl CoA
   S 3 hydroxy 9Z hexadecenyl CoA + NAD+ → 3 oxo 9Z hexadecenyl CoA + H+ + NADH  (cytosol)

1106. Acetyl CoA C acyltransferase  cis tetradec 7 enoyl CoA
   3 oxo 9Z hexadecenyl CoA + CoA → Acetyl-CoA + Tetradecenoyl-CoA (n-C14:1CoA)  (cytosol)
   Genes: G_MEX5216156_1

1107. Acyl CoA dehydrogenase  cis tetradec 7 enoyl CoA
   FAD + Tetradecenoyl-CoA (n-C14:1CoA) ⇌ FADH2 + Trans cis tetradeca 2 7 dienoyl CoA  (cytosol)

1108. 3 hydroxyacyl Coa dehydratase   3R  3 hydroxy  7Z  tetradecenyl CoA
   (R)-3-hydroxy-cis-myristol-7-eoyl-CoA ⇌ H2O + Trans cis tetradeca 2 7 dienoyl CoA  (cytosol)

1109. 3-cis-2-trans-enoyl-CoA isomerase, EC 5.3.3.8
   Tetradecenoyl-CoA (n-C14:1CoA) ⇌ Trans-Tetradec-2-enoyl-CoA  (cytosol)

1110. Cis trans enoyl CoA isomerase  cis tetradec 2 enoyl CoA
   Cis tetradec 2 enoyl CoATetradecenoyl CoA n C141 2Z CoA ⇌ Trans-Tetradec-2-enoyl-CoA  (cytosol)

1111. Fatty-acid-CoA thioesterase (tetradecenoate)
   H2O + Tetradecenoyl-CoA (n-C14:1CoA) → CoA + H+ + Tetradecenoate (n-C14:1)  (cytosol)

1112. 3 hydroxyacyl CoA dehydrogenase  3 oxo  5Z  dodedecenyl CoA
   S 3 hydroxy 5Z dodedecenyl CoA + NAD+ → 3 oxo 5Z dodedecenyl CoA + H+ + NADH  (cytosol)

1113. Acetyl CoA C acyltransferase  cis dec 3 enoyl CoA  C101d3
   3 oxo 5Z dodedecenyl CoA + CoA → Acetyl-CoA + 1-decanoyl-CoA  (cytosol)
   Genes: G_MEX5216156_1

1114. Decenyl coa cis trans isomerization  cis dec 3 enoyl CoA
   1-decanoyl-CoA → Trans-Dec-2-enoyl-CoA + H+  (cytosol)

1115. 3 hydroxyacyl CoA dehydrogenase  3 oxo  9Z  octadecenyl CoA
   S 3 hydroxy 9Z octadecenyl CoA + NAD+ → 3 oxo 9Z octadecenyl CoA + H+ + NADH  (cytosol)

1116. Acetyl CoA C acyltransferase  cis hexadec 7 enoyl CoA
   3 oxo 9Z octadecenyl CoA + CoA → Acetyl-CoA + Cis hexadec 7 enoyl CoA  (cytosol)
   Genes: G_MEX5216156_1

1117. 3 hydroxyacyl CoA dehydrogenase  3 oxo  7Z  hexadecenyl CoA
   S 3 hydroxy 7Z hexadecenyl CoA + NAD+ → 3 oxo 7Z hexadecenyl CoA + H+ + NADH  (cytosol)

1118. Acetyl CoA C acyltransferase  cis tetradec 5 enoyl CoA
   3 oxo 7Z hexadecenyl CoA + CoA → Acetyl-CoA + Cis tetradec 5 enoyl CoATetradecenoyl CoA n C141d5CoA  (cytosol)
   Genes: G_MEX5216156_1

1119. 3 hydroxyacyl CoA dehydrogenase  3 oxo  5Z  tetradecenyl CoA
   3-hydroxy-(5Z)-dodecenoyl-CoA + NAD+ → 3 oxo 5Z tetradecenyl CoA + H+ + NADH  (cytosol)

1120. Acetyl CoA C acyltransferase  cis dodedec 3 enoyl CoA  C121d3
   3 oxo 5Z tetradecenyl CoA + CoA → Acetyl-CoA + Cis dodedec 3 enoyl CoAdodedecenoyl CoA n C121d3CoA  (cytosol)
   Genes: G_MEX5216156_1

1121. Dodecenyl coa cis trans isomerization  cis dodec 3 enoyl CoA
   Cis dodedec 3 enoyl CoAdodedecenoyl CoA n C121d3CoA → Trans-Dodec-2-enoyl-CoA  (cytosol)

1122. 3 hydroxyacyl CoA dehydrogenase  3 oxo  6Z  octadecenyl CoA
   S 3 hydroxy 6Z octadecenyl CoA + NAD+ → 3 oxo 6Z octadecenyl CoA + H+ + NADH  (cytosol)

1123. Acetyl CoA C acyltransferase  cis hexadec 4 enoyl CoA
   3 oxo 6Z octadecenyl CoA + CoA → Acetyl-CoA + Cis hexadec 4 enoyl CoA  (cytosol)
   Genes: G_MEX5216156_1

1124. 3 hydroxyacyl CoA dehydrogenase  3 oxo  4Z  hexadecenyl CoA
   S 3 hydroxy 4Z hexadecenyl CoA + NAD+ → 3 oxo 4Z hexadecenyl CoA + H+ + NADH  (cytosol)

1125. Acetyl CoA C acyltransferase  cis tetradec 2 enoyl CoA
   3 oxo 4Z hexadecenyl CoA + CoA → Acetyl-CoA + Cis tetradec 2 enoyl CoATetradecenoyl CoA n C141 2Z CoA  (cytosol)
   Genes: G_MEX5216156_1

1126. 3 hydroxyacyl CoA dehydrogenase  3 oxo  9Z 12Z  octadec dienyl CoA
   S 3 hydroxy 9Z 12Z octadecedienyl CoA + NAD+ → 3 oxo 9Z 12Z octadec dienyl CoA + H+ + NADH  (cytosol)

1127. Acetyl CoA C acyltransferase  cis cis hexadec 7 10 dienoyl CoA
   3 oxo 9Z 12Z octadec dienyl CoA + CoA → Acetyl-CoA + Cis cis hexadec 7 10 dienoyl CoA  (cytosol)
   Genes: G_MEX5216156_1

1128. 3 hydroxyacyl CoA dehydrogenase  3 oxo  7Z 10Z  hexadec dienyl CoA
   3-hydroxy-(7Z,10Z)-hexadecadienoyl-CoA + NAD+ → 3-oxo-(7Z,10Z)-hexadecadienoyl-CoA + H+ + NADH  (cytosol)

1129. Acetyl CoA C acyltransferase  cis cis tetradec 5 8 dienoyl CoA
   3-oxo-(7Z,10Z)-hexadecadienoyl-CoA + CoA → Acetyl-CoA + Cis cis tetradec 5 8 dienoyl CoA  (cytosol)
   Genes: G_MEX5216156_1

1130. 3 hydroxyacyl CoA dehydrogenase  3 oxo  5Z 8Z  tetradec dienyl CoA
   S 3 hydroxy 5Z 8Z tetradecedienyl CoA + NAD+ → 3 oxo 5Z 8Z tetradec dienyl CoA + H+ + NADH  (cytosol)

1131. Acetyl CoA C acyltransferase  cis cis dodedec 3 6 dienoyl CoA
   3 oxo 5Z 8Z tetradec dienyl CoA + CoA → Acetyl-CoA + Cis cis dodedec 3 6 dienoyl CoA  (cytosol)
   Genes: G_MEX5216156_1

1132. Cis trans isomerization  cis trans isomerization  3Z 6Z dodec dienoyl CoA
   Cis cis dodedec 3 6 dienoyl CoA → Trans cis dodedec 2 6 dienoyl CoA  (cytosol)

1133. 3 hydroxyacyl CoA dehydrogenase  3 oxo  6Z  dodedecenyl CoA
   S 3 hydroxy 6Z dodedecenyl CoA + NAD+ → 3 oxo 6Z dodedecenyl CoA + H+ + NADH  (cytosol)

1134. Acetyl CoA C acyltransferase  4 cis decenoyl CoA
   3 oxo 6Z dodedecenyl CoA + CoA → Acetyl-CoA + 4 cis decenoyl CoA  (cytosol)
   Genes: G_MEX5216156_1

1135. Acyl CoA dehydrogenase  4 cis decenoyl CoA
   4 cis decenoyl CoA + FAD + 2 H+ ⇌ 2 trans 4 cis decadienoyl CoA + FADH2  (cytosol)

1136. 2 4 dienoyl CoA reductase
   2 trans 4 cis decadienoyl CoA + H+ + NADPH → Trans-Dec-2-enoyl-CoA + NADP+  (cytosol)

1137. 3-hydroxyacyl-CoA dehydrogenase (3-oxooctadecanoyl-CoA), peroxisomal, EC 1.1.1.35
   3-Oxooctadecanoyl-CoA + H+ + NADH ⇌ (S)-3-Hydroxyoctadecanoyl-CoA + NAD+  (cytosol)
   Genes: G_MEX5215617_1

1138. Hydroxyethylthiazole kinase
   4-Methyl-5-(2-hydroxyethyl)-thiazole + ATP → 4-Methyl-5-(2-phosphoethyl)-thiazole + ADP + H+  (cytosol)

1139. Hexokinase (D-fructose:ATP)
   ATP + D-Fructose → ADP + D-Fructose 6-phosphate + H+  (cytosol)

1140. Phosphofructokinase, EC 2.7.1.11
   ATP + D-Fructose 6-phosphate → ADP + D-Fructose 1,6-bisphosphate + H+  (cytosol)
   Genes: G_MEX5213432_1

1141. Fructose-bisphosphatase, EC 3.1.3.11
   D-Fructose 1,6-bisphosphate + H2O → D-Fructose 6-phosphate + Phosphate  (cytosol)
   Genes: G_MEX5213157_1 or G_MEX5213670_1

1142. Glucose-6-phosphateisomerase,glycosome
   Alpha-D-glucose 6 phosphate ⇌ D-Fructose 6-phosphate  (cytosol)
   Genes: G_MEX5214752_1

1143. Phosphoketolase (fructose-6-phosphate utilizing)
   D-Fructose 6-phosphate + Phosphate → Acetyl phosphate + D-Erythrose 4-phosphate + H2O  (cytosol)
   Genes: G_MEX5214757_1

1144. D-erythrose 4-phosphate oxidoreductase (NAD)
   D-Erythrose 4-phosphate + H2O + NAD+ → 4-Phospho-D-erythronate + 2 H+ + NADH  (cytosol)

1145. 4-phospho-D-erythronate 2-oxidoreductase (NAD)
   4-Phospho-D-erythronate + NAD+ → 2-Oxo-3-hydroxy-4-phosphobutanoate + H+ + NADH  (cytosol)

1146. Phosphofructokinase (ppi-dependent, EC 2.7.1.90
   D-Fructose 1,6-bisphosphate + H+ + Phosphate → D-Fructose 6-phosphate + Diphosphate  (cytosol)
   Genes: G_MEX5214759_1

1147. 3 hydroxyisobutyrate dehydrogenase
   3-Hydroxy-2-methylpropanoate + NAD+ → 2-Methyl-3-oxopropanoate + H+ + NADH  (cytosol)
   Genes: G_MEX5215088_1

1148. Methylmalonate semialdehyde dehydrogenase, EC 1.2.1.27
   2-Methyl-3-oxopropanoate + CoA + NAD+ → CO2 + NADH + Propanoyl-CoA  (cytosol)

1149. Histidinol-phosphatase
   H2O + L-Histidinol phosphate → L-Histidinol + Phosphate  (cytosol)
   Genes: G_MEX5213002_1

1150. Histidinol dehydrogenase, EC 1.1.1.23
   H2O + L-Histidinol + 2 NAD+ → 3 H+ + L-Histidine + 2 NADH  (cytosol)
   Genes: G_MEX5213121_1

1151. 2-[hydroxy(phenyl)methyl]-succinyl-CoA dehydrogenase
   (Hydroxymethylphenyl)succinyl-CoA + NAD+ ⇌ H+ + NADH + O-Succinylbenzoyl-CoA  (cytosol)
   Genes: G_MEX5215775_1

1152. 1,4-dihydroxy-2-napthoyl-CoA synthase
   H+ + O-Succinylbenzoyl-CoA → 1,4-dihydroxy-2-napthoyl-CoA + H2O  (cytosol)

1153. 1,4-dihydroxy-2-napthoyl-CoA thioesterase
   1,4-dihydroxy-2-napthoyl-CoA + H2O → CoA + 1,4-Dihydroxy-2-naphthoate + H+  (cytosol)
   Genes: G_MEX5215544_1

1154. 1 4 dihydroxy 2 naphthoate octaprenyltransferase
   1,4-Dihydroxy-2-naphthoate + NAD+ + All-trans-Octaprenyl diphosphate → 2-Demethylmenaquinone 8 + CO2 + NADH + Diphosphate  (cytosol)

1155. NADH dehydrogenase (demethylmenaquinone-8 & 0 protons)
   2-Demethylmenaquinone 8 + H+ + NADH → 2-Demethylmenaquinol 8 + NAD+  (cytosol)
   Genes: (G_MEX5215279_1 and G_MEX5215281_1 and G_MEX5215284_1 and G_MEX5215818_1 and G_MEX5215821_1) or (G_MEX5214152_1 and G_MEX5214153_1 and G_MEX5214154_1 and G_MEX5214155_1 and G_MEX5214156_1 and G_MEX5214157_1 and G_MEX5214159_1 and G_MEX5214238_1 and G_MEX5215284_1)

1156. Fumarate reductase, EC 1.3.99.1
   2-Demethylmenaquinol 8 + Fumarate → 2-Demethylmenaquinone 8 + Succinate  (cytosol)
   Genes: G_MEX5215988_1

1157. 6-hydroxymethyl-dihydropterin pyrophosphokinase
   6-hydroxymethyl dihydropterin + ATP → 6-hydroxymethyl-dihydropterin pyrophosphate + AMP + H+  (cytosol)

1158. Inorganic diphosphatase
   H2O + Diphosphate → 2 Phosphate + H+  (cytosol)
   Genes: G_MEX5213465_1

1159. Inositol catabolic reactions  lumped
   2-Inosose + ATP → ADP + Dihydroxyacetone phosphate + 2 H+ + Malonate semialdehyde  (cytosol)

1160. Acetyl CoA C acyltransferase  cis dodedec 5 enoyl CoA  C121d5
   3 oxo 7Z tetradecenyl CoA + CoA → Acetyl-CoA + Cis dodedec 5 enoyl CoA  (cytosol)
   Genes: G_MEX5216156_1

1161. Lacaldehyde reductase (S-propane-1,2-diol forming)
   H+ + L-Lactaldehyde + NADPH → (S)-Propane-1,2-diol + NADP+  (cytosol)
   Genes: G_MEX5215776_1

1162. Lysophospholipase L2 (2-acylglycerophosphotidate, n-C14:1), EC 3.1.1.5
   2-tetradec-7-enoyl-sn-glycerol 3-phosphate + H2O → Glycerol 3-phosphate + 2 H+ + Tetradecenoate (n-C14:1)  (cytosol)

1163. Lysophospholipase L2 (2-acylglycerophosphotidate, n-C16:1)
   2-hexadec-9-enoyl-sn-glycerol 3-phosphate + H2O → Glycerol 3-phosphate + 2 H+ + Hexadecenoate (n-C16:1)  (cytosol)

1164. Lysophospholipase L2 (2-acylglycerophosphoethanolamine, n-C16:1)
   2-Acyl-sn-glycero-3-phosphoethanolamine (n-C16:1) + H2O → Sn-Glycero-3-phosphoethanolamine + H+ + Hexadecenoate (n-C16:1)  (cytosol)

1165. Lysophospholipase L2 (2-acylglycerophosphoglycerol, n-C14:1)
   2-Acyl-sn-glycero-3-phosphoglycerol (n-C14:1) + H2O → Glycerophosphoglycerol + H+ + Tetradecenoate (n-C14:1)  (cytosol)

1166. Glycerophosphodiester phosphodiesterase (Glycerophosphoglycerol), EC 3.1.4.46
   Glycerophosphoglycerol + H2O → Glycerol 3-phosphate + Glycerol + H+  (cytosol)
   Genes: G_MEX5215526_1

1167. Lysophospholipase L2 (2-acylglycerophosphoglycerol, n-C16:1)
   2-Acyl-sn-glycero-3-phosphoglycerol (n-C16:1) + H2O → Glycerophosphoglycerol + H+ + Hexadecenoate (n-C16:1)  (cytosol)

1168. L LACD
   2 Ferricytochrome c C42H52FeN8O6S2 + L-Lactate → 2 Ferrocytochrome c C42H53FeN8O6S2 + Pyruvate  (cytosol)

1169. Cytochrome b Cytochrome c electron transfer
   Ferricytochrome c + Ferrocytochrome c C42H53FeN8O6S2 ⇌ Ferricytochrome b + Ferrocytochrome C  (cytosol)
   Genes: G_MEX5215982_1

1170. Murein crosslinking transpeptidase 1A:(A2pm->D-ala) (periplasm)
   Two linked disacharide pentapeptide murein units (uncrosslinked, middle of chain) → D-Alanine + Two disacharide linked murein units, pentapeptide crosslinked tetrapeptide (A2pm->D-ala) (middle of chain)  (periplasm)
   Genes: G_MEX5213089_1

1171. Murein D,D-carboxypeptidase (murein5px4p) (periplasm), EC 3.4.16.4
   H2O + Two disacharide linked murein units, pentapeptide crosslinked tetrapeptide (A2pm->D-ala) (middle of chain) → D-Alanine + Two disacharide linked murein units, tetrapeptide corsslinked tetrapeptide (A2pm->D-ala) (middle of chain)  (periplasm)
   Genes: G_MEX5212896_1 or G_MEX5213449_1 or G_MEX5215641_1

1172. Murein D,D-endopeptidase (murein4px4p) (periplasm)
   H2O + Two disacharide linked murein units, tetrapeptide corsslinked tetrapeptide (A2pm->D-ala) (middle of chain) → Two linked disacharide tetrapeptide murein units (uncrosslinked, middle of chain)  (periplasm)
   Genes: G_MEX5213281_1

1173. Murein L,D-carboxypeptidase (murein4p4p) (periplasm), EC 3.4.17.13
   H2O + Two linked disacharide tetrapeptide murein units (uncrosslinked, middle of chain) → D-Alanine + Two linked disacharide tetrapeptide and tripeptide murein units (uncrosslinked, middle of chain)  (periplasm)
   Genes: G_MEX5212797_1

1174. Murein L,D-carboxypeptidase (murein4p3p) (periplasm), EC 3.4.17.13
   H2O + Two linked disacharide tetrapeptide and tripeptide murein units (uncrosslinked, middle of chain) → D-Alanine + Two linked disacharide tripeptide murein units (uncrosslinked, middle of chain)  (periplasm)
   Genes: G_MEX5212797_1

1175. Murein lytic transglycosylase (murein3p3p) (periplasm)
   Two linked disacharide tripeptide murein units (uncrosslinked, middle of chain) → 2 N-Acetyl-D-glucosamine(anhydrous)N-Acetylmuramyl-tripeptide  (periplasm)
   Genes: G_MEX5212943_1 or G_MEX5213291_1 or G_MEX5213302_1

1176. N-Acetyl-D-glucosamine(anhydrous)N-Acetylmuramyl-tripeptide amidase (periplasm)
   N-Acetyl-D-glucosamine(anhydrous)N-Acetylmuramyl-tripeptide + H2O → L-alanine-D-glutamate-meso-2,6-diaminoheptanedioate + N-Acetyl-D-glucosamine(anhydrous)N-Acetylmuramic acid  (periplasm)
   Genes: G_MEX5213150_1 or G_MEX5213406_1

1177. Murein lytic transglycosylase (murein4p3p) (periplasm)
   Two linked disacharide tetrapeptide and tripeptide murein units (uncrosslinked, middle of chain) → N-Acetyl-D-glucosamine(anhydrous)N-Acetylmuramyl-tripeptide + N-Acetyl-D-glucosamine(anhydrous)N-Acetylmuramyl-tetrapeptide  (periplasm)
   Genes: G_MEX5212943_1 or G_MEX5213291_1 or G_MEX5213302_1

1178. N-Acetyl-D-glucosamine(anhydrous)N-Acetylmuramyl-tetrapeptide amidase (periplasm)
   N-Acetyl-D-glucosamine(anhydrous)N-Acetylmuramyl-tetrapeptide + H2O → L-alanine-D-glutamate-meso-2,6-diaminoheptanedioate-D-alanine + N-Acetyl-D-glucosamine(anhydrous)N-Acetylmuramic acid  (periplasm)
   Genes: G_MEX5213150_1 or G_MEX5213406_1

1179. Murein lytic transglycosylase (murein4p4p) (periplasm)
   Two linked disacharide tetrapeptide murein units (uncrosslinked, middle of chain) → 2 N-Acetyl-D-glucosamine(anhydrous)N-Acetylmuramyl-tetrapeptide  (periplasm)
   Genes: G_MEX5212943_1 or G_MEX5213291_1 or G_MEX5213302_1

1180. Murein D,D-endopeptidase (murein5px4p) (periplasm)
   H2O + Two disacharide linked murein units, pentapeptide crosslinked tetrapeptide (A2pm->D-ala) (middle of chain) → Two linked disacharide pentapeptide and tetrapeptide murein units (uncrosslinked, middle of chain)  (periplasm)
   Genes: G_MEX5213281_1

1181. Murein D,D-carboxypeptidase (murein5p4p) (periplasm), EC 3.4.16.4
   H2O + Two linked disacharide pentapeptide and tetrapeptide murein units (uncrosslinked, middle of chain) → D-Alanine + Two linked disacharide tetrapeptide murein units (uncrosslinked, middle of chain)  (periplasm)
   Genes: G_MEX5212896_1 or G_MEX5213449_1 or G_MEX5215641_1

1182. Murein L,D-carboxypeptidase (murein5px4p) (periplasm), EC 3.4.17.13
   H2O + Two disacharide linked murein units, pentapeptide crosslinked tetrapeptide (A2pm->D-ala) (middle of chain) → D-Alanyl-D-alanine + Two disacharide linked murein units, tripeptide crosslinked tetrapeptide (A2pm->D-ala) (middle of chain)  (periplasm)
   Genes: G_MEX5212797_1

1183. Murein D,D-endopeptidase (murein3px4p) (periplasm)
   H2O + Two disacharide linked murein units, tripeptide crosslinked tetrapeptide (A2pm->D-ala) (middle of chain) → Two linked disacharide tetrapeptide and tripeptide murein units (uncrosslinked, middle of chain)  (periplasm)
   Genes: G_MEX5213281_1

1184. Murein crosslinking transpeptidase 1B:(A2pm->A2pm) (periplasm)
   Two linked disacharide pentapeptide murein units (uncrosslinked, middle of chain) → D-Alanyl-D-alanine + Two disacharide linked murein units, pentapeptide corsslinked tripeptide (A2pm->A2pm) (middle of chain)  (periplasm)
   Genes: G_MEX5212797_1 or G_MEX5213089_1

1185. Murein L,D-carboxypeptidase (murein5px3p) (periplasm), EC 3.4.17.13
   H2O + Two disacharide linked murein units, pentapeptide corsslinked tripeptide (A2pm->A2pm) (middle of chain) → D-Alanyl-D-alanine + Two disacharide linked murein units, tripeptide crosslinked tripeptide (A2pm->A2pm) (middle of chain)  (periplasm)
   Genes: G_MEX5212797_1

1186. Murein L,D-endopeptidase (murein3px3p) (periplasm)
   H2O + Two disacharide linked murein units, tripeptide crosslinked tripeptide (A2pm->A2pm) (middle of chain) → Two linked disacharide tripeptide murein units (uncrosslinked, middle of chain)  (periplasm)
   Genes: G_MEX5212889_1 or G_MEX5213229_1 or G_MEX5213281_1 or G_MEX5213293_1 or G_MEX5213294_1 or G_MEX5214747_1 or G_MEX5215868_1

1187. Murein L,D-endopeptidase (murein5px3p) (periplasm)
   H2O + Two disacharide linked murein units, pentapeptide corsslinked tripeptide (A2pm->A2pm) (middle of chain) → Two linked disacharide pentapeptide and tripeptide murein units (uncrosslinked, middle of chain)  (periplasm)
   Genes: G_MEX5212889_1 or G_MEX5213229_1 or G_MEX5213281_1 or G_MEX5213293_1 or G_MEX5213294_1 or G_MEX5214747_1 or G_MEX5215868_1

1188. Murein D,D-carboxypeptidase (murein5p3p) (periplasm), EC 3.4.16.4
   H2O + Two linked disacharide pentapeptide and tripeptide murein units (uncrosslinked, middle of chain) → D-Alanine + Two linked disacharide tetrapeptide and tripeptide murein units (uncrosslinked, middle of chain)  (periplasm)
   Genes: G_MEX5212896_1 or G_MEX5213449_1 or G_MEX5215641_1

1189. Murein crosslinking transpeptidase 1A:(A2pm->D-ala) (periplasm)
   Three linked disacharide pentapeptide murein units (uncrosslinked, middle of chain) → 2 D-Alanine + Three disacharide linked murein units (pentapeptide crosslinked tetrapeptide (A2pm->D-ala) tetrapeptide corsslinked tetrapeptide (A2pm->D-ala)) (middle of chain)  (periplasm)
   Genes: G_MEX5213089_1

1190. Murein D,D-carboxypeptidase (murein5px4px4p) (periplasm), EC 3.4.16.4
   H2O + Three disacharide linked murein units (pentapeptide crosslinked tetrapeptide (A2pm->D-ala) tetrapeptide corsslinked tetrapeptide (A2pm->D-ala)) (middle of chain) → D-Alanine + Three disacharide linked murein units (tetrapeptide crosslinked tetrapeptide (A2pm->D-ala) & tetrapeptide corsslinked tetrapeptide (A2pm->D-ala)) (middle of chain)  (periplasm)
   Genes: G_MEX5212896_1 or G_MEX5213449_1 or G_MEX5215641_1

1191. Murein D,D-endopeptidase (murein4px4px4p) (periplasm)
   H2O + Three disacharide linked murein units (tetrapeptide crosslinked tetrapeptide (A2pm->D-ala) & tetrapeptide corsslinked tetrapeptide (A2pm->D-ala)) (middle of chain) → Three disacharide linked murein units (tetrapeptide crosslinked tetrapeptide (A2pm->D-ala), one uncrosslinked tetrapaptide) (middle of chain)  (periplasm)
   Genes: G_MEX5213281_1

1192. Murein lytic transglycosylase (murein4px4p4p) (periplasm)
   Three disacharide linked murein units (tetrapeptide crosslinked tetrapeptide (A2pm->D-ala), one uncrosslinked tetrapaptide) (middle of chain) → N-Acetyl-D-glucosamine(anhydrous)N-Acetylmuramyl-tetrapeptide + Two disacharide linked murein units, tetrapeptide corsslinked tetrapeptide (A2pm->D-ala) (middle of chain)  (periplasm)
   Genes: G_MEX5212943_1 or G_MEX5213291_1 or G_MEX5213302_1

1193. Murein D,D-carboxypeptidase (murein5p5p) (periplasm), EC 3.4.16.4
   H2O + Two linked disacharide pentapeptide murein units (uncrosslinked, middle of chain) → D-Alanine + Two linked disacharide pentapeptide and tetrapeptide murein units (uncrosslinked, middle of chain)  (periplasm)
   Genes: G_MEX5212896_1 or G_MEX5213449_1 or G_MEX5215641_1

1194. 2C-methyl-D-erythritol 2,4 cyclodiphosphate dehydratase
   2-C-methyl-D-erythritol 2,4-cyclodiphosphate + H+ → 1-hydroxy-2-methyl-2-(E)-butenyl 4-diphosphate + H2O  (cytosol)

1195. Mehler reaction, EC 1.6.3.2
   H+ + NADPH + 0.5 O2 → H2O + NADP+  (cytosol)
   Genes: G_MEX5215599_1

1196. Murein L,D-carboxypeptidase (murein5p5p) (periplasm), EC 3.4.17.13
   H2O + Two linked disacharide pentapeptide murein units (uncrosslinked, middle of chain) → D-Alanyl-D-alanine + Two linked disacharide pentapeptide and tripeptide murein units (uncrosslinked, middle of chain)  (periplasm)
   Genes: G_MEX5212797_1

1197. Maltodextrin glucosidase  dextrin
   Dextrin + 2 H2O → 2 D-Glucose  (cytosol)
   Genes: G_MEX5215710_1

1198. NAD diphosphatase, peroxisomal
   H2O + NAD+ ⇌ AMP + NMN + 2 H+  (cytosol)

1199. NMN nucleosidase, EC 3.2.2.14
   H2O + NMN → H+ + Nicotinamide + Alpha-D-Ribose 5-phosphate  (cytosol)
   Genes: G_MEX5216041_1

1200. Purine-nucleoside phosphorylase
   Phosphate + N Ribosylnicotinamide ⇌ Nicotinamide + Alpha-D-Ribose 1-phosphate + H+  (cytosol)

1201. Nucleotide phosphatase
   Nicotinate D-ribonucleoside + Phosphate ⇌ Nicotinate + Alpha-D-Ribose 1-phosphate + H+  (cytosol)

1202. Ribose 1-phosphokinase
   ATP + Alpha-D-Ribose 1-phosphate → ADP + H+ + D-Ribose 1,5-bisphosphate  (cytosol)

1203. NADH dehydrogenase  Menaquinone 7  no proton
   H+ + Menaquinone 7 + NADH → Menaquinol 7 + NAD+  (cytosol)
   Genes: G_MEX5212967_1 or G_MEX5214141_1 or G_MEX5214563_1

1204. NADH hydratase
   H2O + NADH → (R)-NADHX  (cytosol)
   Genes: G_spontaneous

1205. NADHX epimerase
   Adenosine 5'-(3-{5-[(2S)-5-carbamoyl-2-hydroxy-3,4-dihydropyridin-1-yl]-5-deoxy-?-D-ribofuranosyl} dihydrogen diphosphate) ⇌ (R)-NADHX  (cytosol)
   Genes: G_MEX5213808_1

1206. NADHX dehydratase
   ADP + Adenosine 5'-(3-{5-[(2S)-5-carbamoyl-2-hydroxy-3,4-dihydropyridin-1-yl]-5-deoxy-?-D-ribofuranosyl} dihydrogen diphosphate) → AMP + H+ + NADH + Phosphate  (cytosol)
   Genes: G_MEX5213808_1

1207. NAD kinase dTTP
   DTTP + NAD+ ⇌ DTDP + NADP+ + H+  (cytosol)

1208. NADPH hydratase
   H2O + NADPH → (S)-NADPHX  (cytosol)
   Genes: G_spontaneous

1209. NADPHX dehydratase
   ADP + (S)-NADPHX → AMP + H+ + NADPH + Phosphate  (cytosol)
   Genes: G_MEX5213808_1